Generated by homology with MetaCyc database (JunGeng/Microbiota-D3): formaldehyde assimilation II (assimilatory RuMP Cycle)
Organism: Enterococcus faecalis V583
4 reactions and 4 genes.

- ATP + beta-D-fructofuranose 6-phosphate => ADP + beta-D-fructose 1,6-bisphosphate + H+ in the system. 6-phosphofructokinase;6-phosphofructose kinase (EC 2.7.1.11), encoded by NP_814778.1. Rhea 16110; KEGG R00756.
- beta-D-fructose 1,6-bisphosphate <=> glycerone phosphate + D-glyceraldehyde 3-phosphate in the system. fructose-bisphosphate aldolase;fructose-1,6-bisphosphate aldolase;D-fructose-1,6-bisphosphate D-glyceraldehyde-3-phosphate-lyase (glycerone-phosphate-forming);fructose bisphosphate aldolase;D-fructose 1,6-bisphosphate aldolase (EC 4.1.2.13), encoded by NP_814897.1. Rhea 14732; KEGG R01068.
- ribose-5-phosphate <=> D-ribulose 5-phosphate in the system. ribose-5-phosphate isomerase;ribose-5-phosphate isomerase A;ribose 5-phosphate isomerase (EC 5.3.1.6), encoded by NP_813996.1. Rhea 14660; KEGG R01056.
- D-ribulose 5-phosphate <=> D-xylulose 5-phosphate in the system. ribulose-phosphate 3-epimerase;ribulose phosphate 3-epimerase;pentose-5-phosphate 3-epimerase (EC 5.1.3.1), encoded by NP_816728.1. Rhea 13680; KEGG R01529.